A KEGG organism pathway
Organism: Actinosynnema mirum (Prokaryotes > Bacteria > Actinomycetota > Actinosynnema) (part 6 of 9)
Projected from a reference pathway through KEGG orthologs, so not all of it need apply to this organism.

Further reactions:
- 2-Methoxy-6-all-trans-polyprenyl-1,4-benzoquinol <=> 5-Methoxy-2-methyl-3-(all-trans-polyprenyl)benzene-1,4-diol. S-Adenosyl-L-methionine + 2-Methoxy-6-all-trans-polyprenyl-1,4-benzoquinol <=> S-Adenosyl-L-homocysteine + 5-Methoxy-2-methyl-3-(all-trans-polyprenyl)benzene-1,4-diol (R09737, EC 2.1.1.201). Catalysed by demethylmenaquinone methyltransferase / 2-methoxy-6-polyprenyl-1,4-benzoquinol methylase: Amir_6684.
- D-Xylulose <=> D-Xylulose 5-phosphate. ATP + D-Xylulose <=> ADP + D-Xylulose 5-phosphate (R01639, EC 2.7.1.17). Catalysed by xylulokinase: Amir_1796.
- trans-Cinnamate <=> cis-3-(3-Carboxyethenyl)-3,5-cyclohexadiene-1,2-diol. trans-Cinnamate + Oxygen + NADH + H+ <=> cis-3-(3-Carboxyethenyl)-3,5-cyclohexadiene-1,2-diol + NAD+ (R06783, EC 1.14.12.19). Catalysed by 3-phenylpropionate/trans-cinnamate dioxygenase ferredoxin component: Amir_5152.
- GDP-mannose <=> GDP-L-galactose (R00889, EC 5.1.3.18). Catalysed by GDP-D-mannose 3', 5'-epimerase: Amir_3678.
- L-Galactose <=> L-Galactono-1,4-lactone. L-Galactose + NAD+ <=> L-Galactono-1,4-lactone + NADH + H+ (R07675, EC 1.1.1.122). Catalysed by D-threo-aldose 1-dehydrogenase: Amir_0396.
- Oxaloacetate <=> L-Aspartate. L-Aspartate + 2-Oxoglutarate <=> Oxaloacetate + L-Glutamate (R00355, EC 2.6.1.1). Catalysed by aspartate aminotransferase: Amir_2691, Amir_6643.
- 5,10-Methylenetetrahydromethanopterin <=> 5-Methyl-5,6,7,8-tetrahydromethanopterin. 5,10-Methylenetetrahydromethanopterin + Reduced coenzyme F420 <=> 5-Methyl-5,6,7,8-tetrahydromethanopterin + Coenzyme F420 (R04464, EC 1.5.98.2). Catalysed by 5,10-methylenetetrahydromethanopterin reductase: Amir_2778.
- Anthraniloyl-CoA <=> 2-Methylquinolin-4-ol. Anthraniloyl-CoA + 2 Malonyl-CoA <=> 2-Methylquinolin-4-ol + 3 CO2 + 3 CoA (R12049, EC 2.3.1.-). Catalysed by acyl carrier protein: Amir_1325, Amir_2495, Amir_4651, Amir_4861.
- 5-epi-Valiolone <=> Valienone. 5-epi-Valiolone <=> Valienone + H2O (R11233, EC 4.2.1.-). Catalysed by 5-epi-valiolone dehydratase: Amir_1998.
- Valienone 7-phosphate <=> Validone 7-phosphate (R11236). Catalysed by cyclitol reductase: Amir_1995.
- Validone 7-phosphate <=> Validamine 7-phosphate (R11238). Catalysed by validone 7-phosphate aminotransferase: Amir_1996.
- Indoleglycerol phosphate <=> Indole. Indoleglycerol phosphate <=> Indole + D-Glyceraldehyde 3-phosphate (R02340, EC 4.2.1.20). Catalysed by tryptophan synthase alpha chain: Amir_5700; tryptophan synthase beta chain: Amir_5701.
- Acetate <=> Acetyl phosphate. ATP + Acetate <=> ADP + Acetyl phosphate (R00315, EC 2.7.2.1). Catalysed by acetate kinase: Amir_1919, Amir_3369.
- Acetate <=> Acetyl-CoA. ATP + Acetate + CoA <=> AMP + Diphosphate + Acetyl-CoA (R00235, EC 6.2.1.1). Catalysed by acetyl-CoA synthetase: Amir_0262, Amir_2275.
- 5,10-Methylenetetrahydrofolate <=> 5-Methyltetrahydrofolate. 5-Methyltetrahydrofolate + NAD+ <=> 5,10-Methylenetetrahydrofolate + NADH + H+ (R07168, EC 1.5.1.54). Catalysed by methylenetetrahydrofolate reductase (NADH): Amir_1401.
- 2-Oxo-3-hydroxy-4-phosphobutanoate <=> O-Phospho-4-hydroxy-L-threonine. O-Phospho-4-hydroxy-L-threonine + 2-Oxoglutarate <=> 2-Oxo-3-hydroxy-4-phosphobutanoate + L-Glutamate (R05085, EC 2.6.1.52). Catalysed by phosphoserine aminotransferase: Amir_0514.
- Pyridoxine phosphate <=> Pyridoxal phosphate. Pyridoxine phosphate + Oxygen <=> Hydrogen peroxide + Pyridoxal phosphate (R00278, EC 1.4.3.5). Catalysed by pyridoxamine 5'-phosphate oxidase: Amir_0501.
- Cadaverine <=> 5-Aminopentanal. Cadaverine + 2-Oxoglutarate <=> 5-Aminopentanal + L-Glutamate (R12214, EC 2.6.1.82). Catalysed by putrescine aminotransferase: Amir_3615.
- Thiamin monophosphate <=> Thiamine. Thiamin monophosphate + H2O <=> Thiamine + Orthophosphate (R02135, EC 3.1.3.1, 3.1.3.100). Catalysed by alkaline phosphatase: Amir_1840; ribosome biogenesis GTPase / thiamine phosphate phosphatase: Amir_6175, Amir_6297.
- L-Tryptophan <=> Tryptamine. L-Tryptophan <=> Tryptamine + CO2 (R00685, EC 4.1.1.105, 4.1.1.28). Catalysed by aromatic-L-amino-acid/L-tryptophan decarboxylase: Amir_5685.
- L-Threonine <=> 2-Oxobutanoate. L-Threonine <=> 2-Oxobutanoate + Ammonia (R00996, EC 4.3.1.19). Catalysed by threonine dehydratase: Amir_0405, Amir_2783, Amir_4633.
- (Gal)1 (GlcNAc)2 (S)1 <=> (Gal)1 (GlcNAc)1 (S)1. G13074 + H2O <=> G01391 + N-Acetyl-D-glucosamine (R07809, EC 3.2.1.52). Catalysed by hexosaminidase: Amir_0449, Amir_1091.
- (Gal)1 (GlcNAc)2 (S)2 <=> (Gal)1 (GlcNAc)1 (S)1. G13073 + H2O <=> G01391 + N-Acetyl-D-glucosamine 6-sulfate (R07810, EC 3.2.1.52). Catalysed by hexosaminidase: Amir_0449, Amir_1091.
- L-Cystathionine <=> L-Cysteine. L-Cystathionine + H2O <=> L-Cysteine + Ammonia + 2-Oxobutanoate (R01001, EC 4.4.1.1). Catalysed by cystathionine gamma-lyase: Amir_5997.
- L-Tyrosine <=> Tyramine. L-Tyrosine <=> Tyramine + CO2 (R00736, EC 4.1.1.28). Catalysed by aromatic-L-amino-acid/L-tryptophan decarboxylase: Amir_5685.
- 6-Amino-6-deoxyfutalosine <=> Futalosine. 6-Amino-6-deoxyfutalosine + H2O <=> Futalosine + Ammonia (R10695, EC 3.5.4.40). Catalysed by aminodeoxyfutalosine deaminase: Amir_1459.
- Very-long-chain acyl-CoA <=> Very-long-chain alpha-carboxyacyl-CoA. ATP + Very-long-chain acyl-CoA + HCO3- <=> ADP + Orthophosphate + Very-long-chain alpha-carboxyacyl-CoA (R13256, EC 6.4.1.-). Catalysed by acetyl-CoA/propionyl-CoA/long-chain acyl-CoA carboxylase, biotin carboxylase, biotin carboxyl carrier protein: Amir_6396; propionyl-CoA/long-chain acyl-CoA carboxylase carboxyl transferase subunit: Amir_6390; acyl-CoA carboxylase epsilon subunit: Amir_6391.
- Trehalose monomycolate <=> Trehalose dimycolate. 2 Trehalose monomycolate <=> alpha,alpha-Trehalose + Trehalose dimycolate (R13277, EC 2.3.1.122). Catalysed by diacylglycerol O-acyltransferase / trehalose O-mycolyltransferase / mycolyltransferase Ag85: Amir_1031.
- Trehalose monomycolate <=> mAGP. Trehalose monomycolate + AGP <=> alpha,alpha-Trehalose + mAGP (R13278, EC 2.3.1.-). Catalysed by diacylglycerol O-acyltransferase / trehalose O-mycolyltransferase / mycolyltransferase Ag85: Amir_1031.
- Trehalose monomycolate + D-Glucose <=> Glucose monomycolate. Trehalose monomycolate + D-Glucose <=> alpha,alpha-Trehalose + Glucose monomycolate (R13280, EC 2.3.1.-). Catalysed by diacylglycerol O-acyltransferase / trehalose O-mycolyltransferase / mycolyltransferase Ag85: Amir_1031.
- (2R)-O-Phospho-3-sulfolactate <=> (2R)-3-Sulfolactate. (2R)-O-Phospho-3-sulfolactate + H2O <=> (2R)-3-Sulfolactate + Orthophosphate (R05789, EC 3.1.3.71). Catalysed by 2-phosphosulfolactate phosphatase: Amir_1144.
- (2R)-3-Sulfolactate <=> 3-Sulfopyruvate. (2R)-3-Sulfolactate + NAD+ <=> 3-Sulfopyruvate + NADH + H+ (R07136, EC 1.1.1.37). Catalysed by malate dehydrogenase: Amir_6492.
- L-Aspartate 4-semialdehyde <=> L-2,4-Diaminobutanoate. L-Glutamate + L-Aspartate 4-semialdehyde <=> 2-Oxoglutarate + L-2,4-Diaminobutanoate (R06977, EC 2.6.1.76). Catalysed by diaminobutyrate-2-oxoglutarate transaminase: Amir_2022, Amir_4204.
- D-glycero-beta-D-manno-Heptose 7-phosphate <=> D-glycero-beta-D-manno-Heptose 1,7-bisphosphate. ATP + D-glycero-beta-D-manno-Heptose 7-phosphate <=> ADP + D-glycero-beta-D-manno-Heptose 1,7-bisphosphate (R05646, EC 2.7.1.167). Catalysed by D-beta-D-heptose 7-phosphate kinase / D-beta-D-heptose 1-phosphate adenosyltransferase: Amir_3669.
- D-glycero-beta-D-manno-Heptose 1-phosphate <=> ADP-D-glycero-beta-D-manno-heptose. ATP + D-glycero-beta-D-manno-Heptose 1-phosphate <=> Diphosphate + ADP-D-glycero-beta-D-manno-heptose (R05644, EC 2.7.7.70). Catalysed by D-beta-D-heptose 7-phosphate kinase / D-beta-D-heptose 1-phosphate adenosyltransferase: Amir_3669.
- 3-Oxopropanoate <=> Acetyl-CoA. 3-Oxopropanoate + CoA + NAD+ <=> Acetyl-CoA + CO2 + NADH + H+ (R00705, EC 1.2.1.18, 1.2.1.27). Catalysed by malonate-semialdehyde dehydrogenase (acetylating) / methylmalonate-semialdehyde dehydrogenase: Amir_2105.
- 3-Oxopropanoate <=> Acetyl-CoA. 3-Oxopropanoate + CoA + NADP+ <=> Acetyl-CoA + CO2 + NADPH + H+ (R00706, EC 1.2.1.18). Catalysed by malonate-semialdehyde dehydrogenase (acetylating) / methylmalonate-semialdehyde dehydrogenase: Amir_2105.
- O-Phospho-L-homoserine <=> L-Threonine. O-Phospho-L-homoserine + H2O <=> L-Threonine + Orthophosphate (R01466, EC 4.2.3.1). Catalysed by threonine synthase: Amir_1205, Amir_6155.
- (S)-Hemiketal <=> (S)-DNPA. (S)-Hemiketal <=> (S)-DNPA + H2O (R09308, EC 4.2.1.-). Catalysed by dehydratase: Amir_2388.
- 5-Carboxymethyl-2-hydroxymuconate <=> 5-Carboxy-2-oxohept-3-enedioate (R04379, EC 5.3.3.10). Catalysed by 5-carboxymethyl-2-hydroxymuconate isomerase: Amir_3825.
- L-Xylulose 5-phosphate <=> L-Ribulose 5-phosphate. L-Ribulose 5-phosphate <=> L-Xylulose 5-phosphate (R03244, EC 5.1.3.22). Catalysed by L-ribulose-5-phosphate 3-epimerase: Amir_3837.
- L-Ribulose 5-phosphate <=> D-Xylulose 5-phosphate (R05850, EC 5.1.3.4). Catalysed by L-ribulose-5-phosphate 4-epimerase: Amir_1862.
- dTDP-3-methyl-4-oxo-2,6-dideoxy-D-glucose <=> dTDP-3-methyl-4-oxo-2,6-dideoxy-L-allose (R08934, EC 5.1.3.-). Catalysed by 5-epimerase: Amir_6280.
- dTDP-4-oxo-2,6-dideoxy-D-allose <=> dTDP-4-oxo-2,6-dideoxy-L-mannose (R06433, EC 5.1.3.-). Catalysed by 5-epimerase: Amir_6280.
- dTDP-3,4-dioxo-2,6-dideoxy-D-glucose <=> dTDP-4-oxo-2,6-dideoxy-D-glucose. dTDP-3,4-dioxo-2,6-dideoxy-D-glucose + NADPH + H+ <=> dTDP-4-oxo-2,6-dideoxy-D-glucose + NADP+ (R05526, EC 1.1.1.384). Catalysed by dTDP-3,4-didehydro-2,6-dideoxy-alpha-D-glucose 3-reductase: Amir_4534.
- dTDP-4-amino-2,3,4,6-tetradeoxy-D-glucose <=> dTDP-D-forosamine. dTDP-4-amino-2,3,4,6-tetradeoxy-D-glucose + 2 S-Adenosyl-L-methionine <=> dTDP-D-forosamine + 2 S-Adenosyl-L-homocysteine (R08932, EC 2.1.1.324). Catalysed by dTDP-4-amino-2,3,4,6-tetradeoxy-D-glucose N,N-dimethyltransferase: Amir_4362.
- dTDP-3-N,N-dimethylamino-2,3,6-trideoxy-4-keto-D-glucose <=> dTDP-3-N,N-dimethylamino-4-oxo-2,3,6-trideoxy-L-allose (R11046, EC 5.1.3.-). Catalysed by 5-epimerase: Amir_6280.
- Uracil <=> (Z)-3-Ureidoacrylate peracid. Uracil + Reduced FMN + Oxygen <=> (Z)-3-Ureidoacrylate peracid + FMN (R09936, EC 1.14.99.46). Catalysed by pyrimidine oxygenase: Amir_2625.
- L-Aspartate <=> (2S)-2-Nitrobutanedioate. L-Aspartate + 3 NADPH + 3 H+ + 3 Oxygen <=> (2S)-2-Nitrobutanedioate + 3 NADP+ + 4 H2O (R12907, EC 1.14.13.248). Catalysed by L-aspartate N-monooxygenase (nitrosuccinate-forming): Amir_4655.
- (2S)-2-Nitrobutanedioate <=> Nitrite. (2S)-2-Nitrobutanedioate <=> Fumarate + Nitrite (R12947, EC 4.3.99.5). Catalysed by nitrosuccinate lyase: Amir_4654.
- 8-Amino-7-(carboxyamino)nonanoate <=> Dethiobiotin. 8-Amino-7-(carboxyamino)nonanoate + ATP <=> Dethiobiotin + ADP + Orthophosphate (R12934, EC 6.3.3.3). Catalysed by dethiobiotin synthetase: Amir_5739.
- CDP-3,6-dideoxy-D-glucose <=> CDP-3,6-dideoxy-D-mannose (R04266, EC 5.1.3.10). Catalysed by CDP-paratose 2-epimerase: Amir_2951.
- UDP-N-acetyl-alpha-D-glucosamine <=> UDP-N-acetyl-2-amino-2-deoxy-D-glucuronate. UDP-N-acetyl-alpha-D-glucosamine + 2 NAD+ + H2O <=> UDP-N-acetyl-2-amino-2-deoxy-D-glucuronate + 2 NADH + 2 H+ (R00421, EC 1.1.1.136). Catalysed by UDP-N-acetyl-D-glucosamine dehydrogenase: Amir_3843.
- UDP-2-acetamido-3-amino-2,3-dideoxy-alpha-D-glucuronate <=> UDP-2,3-diacetamido-2,3-dideoxy-alpha-D-glucuronate. Acetyl-CoA + UDP-2-acetamido-3-amino-2,3-dideoxy-alpha-D-glucuronate <=> CoA + UDP-2,3-diacetamido-2,3-dideoxy-alpha-D-glucuronate (R10100, EC 2.3.1.201). Catalysed by UDP-2-acetamido-3-amino-2,3-dideoxy-glucuronate N-acetyltransferase: Amir_1738.
- GDP-4-dehydro-6-deoxy-D-mannose <=> GDP-4-amino-4,6-dideoxy-alpha-D-mannose. GDP-4-amino-4,6-dideoxy-alpha-D-mannose + 2-Oxoglutarate <=> GDP-4-dehydro-6-deoxy-D-mannose + L-Glutamate (R10460, EC 2.6.1.102). Catalysed by perosamine synthetase: Amir_1734.
- 1D-myo-Inositol 3-phosphate <=> myo-Inositol. 1D-myo-Inositol 3-phosphate + H2O <=> myo-Inositol + Orthophosphate (R01187, EC 3.1.3.25). Catalysed by myo-inositol-1(or 4)-monophosphatase: Amir_1511, Amir_3024, Amir_4219, Amir_6491, Amir_6685.
- 5-Hydroxy-L-tryptophan <=> Serotonin. 5-Hydroxy-L-tryptophan <=> Serotonin + CO2 (R02701, EC 4.1.1.28). Catalysed by aromatic-L-amino-acid/L-tryptophan decarboxylase: Amir_5685.
- 3,4-Dihydroxy-L-phenylalanine <=> Dopamine. 3,4-Dihydroxy-L-phenylalanine <=> Dopamine + CO2 (R02080, EC 4.1.1.28). Catalysed by aromatic-L-amino-acid/L-tryptophan decarboxylase: Amir_5685.
- L-Arginine <=> Guanidinoacetate. L-Arginine + Glycine <=> L-Ornithine + Guanidinoacetate (R00565, EC 2.1.4.1). Catalysed by glycine amidinotransferase: Amir_2021.
- 2-Oxo-2,3-dihydrofuran-5-acetate <=> 3-Oxoadipate. 2-Oxo-2,3-dihydrofuran-5-acetate + H2O <=> 3-Oxoadipate (R02991, EC 3.1.1.24). Catalysed by 3-oxoadipate enol-lactonase: Amir_5083.
- 1-Acyl-sn-glycerol 3-phosphate <=> Phosphatidate. Phosphatidate + CoA <=> 1-Acyl-sn-glycerol 3-phosphate + Acyl-CoA (R02241, EC 2.3.1.51). Catalysed by 1-acyl-sn-glycerol-3-phosphate acyltransferase: Amir_1369, Amir_1392, Amir_1615, Amir_5032.
- 1,2-Diacyl-sn-glycerol <=> Triacylglycerol. Triacylglycerol + CoA <=> 1,2-Diacyl-sn-glycerol + Acyl-CoA (R02251, EC 2.3.1.20). Catalysed by wax synthase / diacylglycerol O-acyltransferase: Amir_6300; diacylglycerol O-acyltransferase / trehalose O-mycolyltransferase / mycolyltransferase Ag85: Amir_1031.
- cis-4-Hydroxy-D-proline <=> 1-Pyrroline-4-hydroxy-2-carboxylate. cis-4-Hydroxy-D-proline + Acceptor <=> 1-Pyrroline-4-hydroxy-2-carboxylate + Reduced acceptor (R11428, EC 1.5.99.-). Catalysed by D-hydroxyproline dehydrogenase subunit alpha: Amir_4724.
- 1-Pyrroline-4-hydroxy-2-carboxylate <=> 2,5-Dioxopentanoate. 1-Pyrroline-4-hydroxy-2-carboxylate + H2O <=> 2,5-Dioxopentanoate + Ammonia (R02280, EC 3.5.4.22). Catalysed by 1-pyrroline-4-hydroxy-2-carboxylate deaminase: Amir_4723.
- delta-Carotene <=> alpha-Carotene (R06962, EC 5.5.1.19). Catalysed by lycopene beta-cyclase: Amir_5144.
- 1,6-Anhydro-N-acetyl-beta-muramate <=> N-Acetylmuramic acid 6-phosphate. ATP + 1,6-Anhydro-N-acetyl-beta-muramate + H2O <=> ADP + N-Acetylmuramic acid 6-phosphate (R12755, EC 2.7.1.170). Catalysed by anhydro-N-acetylmuramic acid kinase: Amir_5946.
- Prephenate <=> 3-(4-Hydroxyphenyl)pyruvate. Prephenate + NAD+ <=> 3-(4-Hydroxyphenyl)pyruvate + CO2 + NADH + H+ (R01728, EC 1.3.1.12). Catalysed by prephenate dehydrogenase: Amir_0168.
- Pectin <=> Pectate. Pectin + n H2O <=> n Methanol + Pectate (R02362, EC 3.1.1.11). Catalysed by pectinesterase: Amir_1843.
- L-Arogenate <=> L-Phenylalanine. L-Arogenate <=> L-Phenylalanine + H2O + CO2 (R00691, EC 4.2.1.51). Catalysed by prephenate dehydratase: Amir_0100.
- L-Glutamate 5-semialdehyde <=> L-Glutamate. L-Glutamate 5-semialdehyde + NADP+ + H2O <=> L-Glutamate + NADPH + H+ (R13148, EC 1.2.1.88). Catalysed by 1-pyrroline-5-carboxylate dehydrogenase: Amir_1082, Amir_3077.
- L-Aspartate 4-semialdehyde <=> 2-Amino-4,5-dihydroxy-6-oxo-7-(phosphooxy)heptanoate. 2-Amino-4,5-dihydroxy-6-oxo-7-(phosphooxy)heptanoate <=> Glycerone phosphate + L-Aspartate 4-semialdehyde (R10673, EC 4.1.2.56). Catalysed by 2-amino-4,5-dihydroxy-6-oxo-7-(phosphooxy)heptanoate synthase: Amir_3141.
- UDP-glucuronate <=> UDP-D-xylose. UDP-glucuronate <=> UDP-D-xylose + CO2 (R01384, EC 4.1.1.35). Catalysed by UDP-glucuronate decarboxylase: Amir_2816.
- O-Acetyl-L-serine + Hydrogen sulfide <=> L-Cysteine. O-Acetyl-L-serine + Hydrogen sulfide <=> L-Cysteine + Acetate (R00897, EC 2.5.1.47). Catalysed by cysteine synthase: Amir_3847, Amir_6696.
- L-Ornithine <=> Putrescine. L-Ornithine <=> Putrescine + CO2 (R00670, EC 4.1.1.17). Catalysed by ornithine decarboxylase: Amir_5654.
- Sphingosine 1-phosphate <=> Ethanolamine phosphate. Sphingosine 1-phosphate <=> Ethanolamine phosphate + Hexadecenal (R06516, EC 4.1.2.27). Catalysed by sphinganine-1-phosphate aldolase: Amir_3771.
- Starch <=> D-Glucose 1-phosphate. Starch + Orthophosphate <=> Amylose + D-Glucose 1-phosphate (R02111, EC 2.4.1.1). Catalysed by glycogen phosphorylase: Amir_6071; 4-alpha-glucanotransferase: Amir_5116.
- 2-Methyl-6-solanyl-1,4-benzoquinol <=> Plastoquinol-9. S-Adenosyl-L-methionine + 2-Methyl-6-solanyl-1,4-benzoquinol <=> S-Adenosyl-L-homocysteine + Plastoquinol-9 (R10709, EC 2.1.1.295). Catalysed by MPBQ/MSBQ methyltransferase: Amir_0228.
- UDP-N-acetyl-alpha-D-glucosamine <=> UDP-N-acetyl-D-mannosamine (R00420, EC 5.1.3.14). Catalysed by UDP-N-acetylglucosamine 2-epimerase (non-hydrolysing): Amir_1001.
- UDP-alpha-D-galactose <=> UDP-alpha-D-galactofuranose (R00505, EC 5.4.99.9). Catalysed by UDP-galactopyranose mutase: Amir_0128.
- Hexadecanoic acid <=> Palmitoyl-CoA. ATP + Hexadecanoic acid + CoA <=> AMP + Palmitoyl-CoA + Diphosphate (R01280, EC 6.2.1.3). Catalysed by long-chain-fatty-acid---CoA ligase: Amir_1383, Amir_3623, Amir_4468, Amir_4650, Amir_6735.
- Ubiquinone + NADH + H+ => Ubiquinol + NAD+. Ubiquinone + NADH + H+ + 4 H+ <=> Ubiquinol + NAD+ + 4 H+ (R11945, EC 7.1.1.2). Catalysed by NADH-quinone oxidoreductase subunit A: Amir_6682; NADH-quinone oxidoreductase subunit B: Amir_6658, Amir_6681; NADH-quinone oxidoreductase subunit C: Amir_6657, Amir_6680; NADH-quinone oxidoreductase subunit D: Amir_0320, Amir_6679; NADH-quinone oxidoreductase subunit E: Amir_6678; NADH-quinone oxidoreductase subunit F: Amir_6677; NADH-quinone oxidoreductase subunit G: Amir_6676; NADH-quinone oxidoreductase subunit H: Amir_6675; NADH-quinone oxidoreductase subunit I: Amir_6656, Amir_6674; NADH-quinone oxidoreductase subunit J: Amir_6673; NADH-quinone oxidoreductase subunit K: Amir_6672; NADH-quinone oxidoreductase subunit L: Amir_6671; NADH-quinone oxidoreductase subunit M: Amir_6670; NADH-quinone oxidoreductase subunit N: Amir_6669.
- D-Ribose 5-phosphate <=> 5-Phospho-alpha-D-ribose 1-diphosphate. ATP + D-Ribose 5-phosphate <=> AMP + 5-Phospho-alpha-D-ribose 1-diphosphate (R01049, EC 2.7.6.1). Catalysed by ribose-phosphate pyrophosphokinase: Amir_0656, Amir_1883.
- Plastoquinol + Oxidized plastocyanin => Plastoquinone + Reduced plastocyanin. Plastoquinol + 2 Oxidized plastocyanin + 2 H+ <=> Plastoquinone + 2 Reduced plastocyanin + 4 H+ (R03817, EC 7.1.1.6). Catalysed by cytochrome b6-f complex iron-sulfur subunit: Amir_5207.
- D-Ribose 5-phosphate + D-Glyceraldehyde 3-phosphate + L-Glutamine <=> Pyridoxal phosphate. D-Ribose 5-phosphate + D-Glyceraldehyde 3-phosphate + L-Glutamine <=> Pyridoxal phosphate + L-Glutamate + 3 H2O + Orthophosphate (R10089, EC 4.3.3.6). Catalysed by pyridoxal 5'-phosphate synthase pdxS subunit: Amir_2108; pyridoxal 5'-phosphate synthase pdxT subunit: Amir_2109.
- 2-Oxoadipate <=> Glutaryl-CoA. 2-Oxoadipate + CoA + NAD+ <=> Glutaryl-CoA + CO2 + NADH + H+ (R01933, EC 1.2.1.-). Catalysed by dihydrolipoyl dehydrogenase: Amir_1351, Amir_6148.
- 6-Deoxy-6-sulfo-D-fructose <=> 6-Deoxy-6-sulfo-D-fructose 1-phosphate. ATP + 6-Deoxy-6-sulfo-D-fructose <=> ADP + 6-Deoxy-6-sulfo-D-fructose 1-phosphate (R10970, EC 2.7.1.184). Catalysed by sulfofructose kinase: Amir_6930.
- Malonyl-[acyl-carrier protein] + Hexadecanoyl-[acp] <=> 3-Oxostearoyl-[acp]. Hexadecanoyl-[acp] + Malonyl-[acyl-carrier protein] <=> 3-Oxostearoyl-[acp] + Acyl-carrier protein + CO2 (R07762, EC 2.3.1.179). Catalysed by 3-oxoacyl-[acyl-carrier-protein] synthase II: Amir_1324, Amir_4857.
- 3-Oxostearoyl-[acp] <=> (3R)-3-Hydroxyoctadecanoyl-[acyl-carrier protein]. 3-Oxostearoyl-[acp] + NADPH + H+ <=> (3R)-3-Hydroxyoctadecanoyl-[acyl-carrier protein] + NADP+ (R07763, EC 1.1.1.100). Catalysed by 3-oxoacyl-[acyl-carrier protein] reductase: Amir_1607, Amir_2395, Amir_2916, Amir_3139, Amir_4113, Amir_4658, Amir_5842, Amir_6973.
- (2E)-Octadecenoyl-[acp] <=> Octadecanoyl-[acyl-carrier protein]. (2E)-Octadecenoyl-[acp] + NADH + H+ <=> Octadecanoyl-[acyl-carrier protein] + NAD+ (R07765, EC 1.3.1.9). Catalysed by enoyl-[acyl-carrier protein] reductase I: Amir_4851.
- Retinol <=> Retinal. Retinol + NAD+ <=> Retinal + NADH + H+ (R02124, EC 1.1.1.1). Catalysed by alcohol dehydrogenase, propanol-preferring: Amir_1905, Amir_3142.
- CoA <=> Acyl-carrier protein. CoA + Apo-[acyl-carrier protein] <=> Adenosine 3',5'-bisphosphate + Acyl-carrier protein (R01625, EC 2.7.8.7). Catalysed by enterobactin synthetase component D / holo-[acyl-carrier protein] synthase: Amir_5286.
- Acyl-carrier protein <=> Pantetheine 4'-phosphate. Acyl-carrier protein + H2O <=> Pantetheine 4'-phosphate + Apo-[acyl-carrier protein] (R01623, EC 3.1.4.14). Catalysed by [acyl-carrier-protein] phosphodiesterase: Amir_5285.
- Malonyl-CoA <=> 3-Hydroxyhexadeca-4,6,8,10,12,14-hexaenoyl-[acp]. 8 Malonyl-CoA + 7 NADPH + 7 H+ + Acyl-carrier protein <=> 3-Hydroxyhexadeca-4,6,8,10,12,14-hexaenoyl-[acp] + 8 CoA + 8 CO2 + 6 H2O + 7 NADP+ (R11435). Catalysed by enediyne polyketide synthase: Amir_4083.
- Acetoacetyl-CoA <=> Acetoacetate. ATP + Acetoacetate + CoA <=> AMP + Diphosphate + Acetoacetyl-CoA (R01357, EC 6.2.1.16). Catalysed by acetoacetyl-CoA synthetase: Amir_0152.
- Acetoacetyl-CoA <=> (S)-3-Hydroxybutanoyl-CoA. (S)-3-Hydroxybutanoyl-CoA + NADP+ <=> Acetoacetyl-CoA + NADPH + H+ (R01976, EC 1.1.1.157). Catalysed by 3-hydroxybutyryl-CoA dehydrogenase: Amir_0610, Amir_2073.
- (S)-3-Hydroxybutanoyl-CoA <=> (R)-3-Hydroxybutanoyl-CoA (R03276, EC 5.1.2.3). Catalysed by 3-hydroxyacyl-CoA dehydrogenase / enoyl-CoA hydratase / 3-hydroxybutyryl-CoA epimerase: Amir_4372, Amir_5669.
- Butanoyl-CoA <=> Crotonoyl-CoA. Butanoyl-CoA + NADP+ <=> Crotonoyl-CoA + NADPH + H+ (R09738, EC 1.3.1.86). Catalysed by crotonyl-CoA reductase: Amir_3664.
- 3-Oxopropanoate <=> beta-Alanine. beta-Alanine + 2-Oxoglutarate <=> 3-Oxopropanoate + L-Glutamate (R00908, EC 2.6.1.19). Catalysed by 4-aminobutyrate aminotransferase: Amir_2104, Amir_3076.
- Methylmalonate <=> (R)-Methylmalonyl-CoA. Methylmalonate + CoA + ATP <=> (R)-Methylmalonyl-CoA + AMP + Diphosphate (R03383, EC 6.2.1.-). Catalysed by malonyl-CoA/methylmalonyl-CoA synthetase: Amir_6551.
- Propanoyl-CoA <=> 2-Methylacetoacetyl-CoA. Propanoyl-CoA + Acetyl-CoA <=> CoA + 2-Methylacetoacetyl-CoA (R00927, EC 2.3.1.16). Catalysed by acetyl-CoA acyltransferase: Amir_1544.
- Propanoyl-CoA <=> Enzyme N6-(S-propyldihydrolipoyl)lysine. Propanoyl-CoA + Enzyme N6-(dihydrolipoyl)lysine <=> CoA + Enzyme N6-(S-propyldihydrolipoyl)lysine (R10998, EC 2.3.1.168). Catalysed by 2-oxoisovalerate dehydrogenase E2 component (dihydrolipoyl transacylase): Amir_5001, Amir_6981.
- 2,5-Dichloro-4-oxohex-2-enedioate <=> 2,5-Dichloro-carboxymethylenebut-2-en-4-olide. 2,5-Dichloro-carboxymethylenebut-2-en-4-olide + H2O <=> 2,5-Dichloro-4-oxohex-2-enedioate (R06835, EC 3.1.1.45). Catalysed by carboxymethylenebutenolidase: Amir_0147.
- L-Glutamate <=> L-Glutamine. L-Glutamine + H2O <=> L-Glutamate + Ammonia (R00256, EC 3.5.1.2, 6.3.5.5). Catalysed by carbamoyl-phosphate synthase large subunit: Amir_5241; carbamoyl-phosphate synthase small subunit: Amir_5242; phosphoribosylformylglycinamidine synthase subunit PurQ / glutaminase: Amir_6877.
- L-Glutamate <=> D-Glutamate (R00260, EC 5.1.1.3). Catalysed by glutamate racemase: Amir_1015.
- 2-Oxoglutarate <=> L-Glutamate. 2 L-Glutamate + NADP+ <=> L-Glutamine + 2-Oxoglutarate + NADPH + H+ (R00114, EC 1.4.1.13). Catalysed by glutamate synthase (NADPH) large chain: Amir_5693; glutamate synthase (NADPH) small chain: Amir_5692.
- L-Glutamate <=> (S)-1-Pyrroline-5-carboxylate. (S)-1-Pyrroline-5-carboxylate + NAD+ + 2 H2O <=> L-Glutamate + NADH + H+ (R00707, EC 1.2.1.88). Catalysed by 1-pyrroline-5-carboxylate dehydrogenase: Amir_1082, Amir_3077.
- 2-Oxoglutarate <=> L-Glutamate. L-Glutamate + NAD+ + H2O <=> 2-Oxoglutarate + Ammonia + NADH + H+ (R00243, EC 1.4.1.2). Catalysed by glutamate dehydrogenase: Amir_1129.
- Glycine + 2-Oxoglutarate <=> Glyoxylate + L-Glutamate. Glycine + H2O + Oxygen <=> Glyoxylate + Ammonia + Hydrogen peroxide (R00366, EC 1.4.3.3). Catalysed by D-amino-acid oxidase: Amir_4180.
- (4R)-4-Hydroxy-2-oxoglutarate <=> L-erythro-4-Hydroxyglutamate. L-erythro-4-Hydroxyglutamate + 2-Oxoglutarate <=> (4R)-4-Hydroxy-2-oxoglutarate + L-Glutamate (R05052, EC 2.6.1.1). Catalysed by aspartate aminotransferase: Amir_2691, Amir_6643.
- L-erythro-4-Hydroxyglutamate <=> L-1-Pyrroline-3-hydroxy-5-carboxylate. L-1-Pyrroline-3-hydroxy-5-carboxylate + NAD+ + 2 H2O <=> L-erythro-4-Hydroxyglutamate + NADH + H+ (R04444, EC 1.2.1.88). Catalysed by 1-pyrroline-5-carboxylate dehydrogenase: Amir_1082, Amir_3077.
- L-erythro-4-Hydroxyglutamate <=> L-1-Pyrroline-3-hydroxy-5-carboxylate. L-1-Pyrroline-3-hydroxy-5-carboxylate + NADP+ + 2 H2O <=> L-erythro-4-Hydroxyglutamate + NADPH + H+ (R04445, EC 1.2.1.88). Catalysed by 1-pyrroline-5-carboxylate dehydrogenase: Amir_1082, Amir_3077.
- L-erythro-4-Hydroxyglutamate <=> L-4-Hydroxyglutamate semialdehyde. L-erythro-4-Hydroxyglutamate + NADH + H+ <=> L-4-Hydroxyglutamate semialdehyde + NAD+ + H2O (R05051, EC 1.2.1.88). Catalysed by 1-pyrroline-5-carboxylate dehydrogenase: Amir_1082, Amir_3077.
- Glyoxylate <=> Glycolate. Glycolate + Acceptor <=> Glyoxylate + Reduced acceptor (R00476, EC 1.1.99.14). Catalysed by glycolate dehydrogenase FAD-linked subunit: Amir_2428, Amir_4307, Amir_6927.
- Glycine <=> L-2-Amino-3-oxobutanoic acid. Acetyl-CoA + Glycine <=> CoA + L-2-Amino-3-oxobutanoic acid (R00371, EC 2.3.1.29). Catalysed by glycine C-acetyltransferase: Amir_3110, Amir_7064.
- Glycine <=> L-Threonine. L-Threonine <=> Glycine + Acetaldehyde (R00751, EC 4.1.2.48). Catalysed by threonine aldolase: Amir_4499, Amir_6894.
- L-Threonine <=> L-2-Amino-3-oxobutanoic acid. L-Threonine + NAD+ <=> L-2-Amino-3-oxobutanoic acid + NADH + H+ (R01465, EC 1.1.1.103). Catalysed by threonine 3-dehydrogenase: Amir_7063.
- (S)-Lactate <=> Acetate. (S)-Lactate + Oxygen <=> Acetate + CO2 + H2O (R00319, EC 1.13.12.4). Catalysed by lactate 2-monooxygenase: Amir_1074.
- Acetate <=> Acetyl adenylate. ATP + Acetate <=> Diphosphate + Acetyl adenylate (R00316, EC 6.2.1.1). Catalysed by acetyl-CoA synthetase: Amir_0262, Amir_2275.
- Acetyl adenylate <=> Acetyl-CoA. Acetyl adenylate + CoA <=> AMP + Acetyl-CoA (R00236, EC 6.2.1.1). Catalysed by acetyl-CoA synthetase: Amir_0262, Amir_2275.
- Acetaldehyde <=> Acetate. Acetaldehyde + NADP+ + H2O <=> Acetate + NADPH + H+ (R00711, EC 1.2.1.-). Catalysed by aldehyde dehydrogenase: Amir_1089.
- Acetyl phosphate <=> Acetate. Acetyl phosphate + H2O <=> Acetate + Orthophosphate (R00317, EC 3.6.1.7). Catalysed by acylphosphatase: Amir_5955.
- Pyruvate <=> Acetyl-CoA. Acetyl-CoA + Formate <=> CoA + Pyruvate (R00212, EC 2.3.1.54). Catalysed by formate C-acetyltransferase: Amir_2418.
- Pyruvate <=> L-Cysteine. L-Cysteine + H2O <=> Hydrogen sulfide + Pyruvate + Ammonia (R00782, EC 4.4.1.1, 4.4.1.13). Catalysed by cystathionine gamma-lyase: Amir_5997; cysteine-S-conjugate beta-lyase: Amir_2967.
- L-Cystine <=> Thiocysteine. L-Cystine + H2O <=> Pyruvate + Ammonia + Thiocysteine (R02408, EC 4.4.1.1, 4.4.1.13). Catalysed by cystathionine gamma-lyase: Amir_5997; cysteine-S-conjugate beta-lyase: Amir_2967.
- L-Cysteate <=> 3-Sulfopyruvate. L-Cysteate + 2-Oxoglutarate <=> 3-Sulfopyruvate + L-Glutamate (R02433, EC 2.6.1.1). Catalysed by aspartate aminotransferase: Amir_2691, Amir_6643.
- D-Alanine <=> D-Alanyl-D-alanine. ATP + 2 D-Alanine <=> ADP + Orthophosphate + D-Alanyl-D-alanine (R01150, EC 6.3.2.4). Catalysed by D-alanine-D-alanine ligase: Amir_4256, Amir_5988, Amir_7091.
- Pyruvate <=> Mercaptopyruvate. Mercaptopyruvate + Thioredoxin <=> Hydrogen sulfide + Pyruvate + Thioredoxin disulfide (R03105, EC 2.8.1.2). Catalysed by thiosulfate/3-mercaptopyruvate sulfurtransferase: Amir_1466, Amir_4306, Amir_6828.
- Pyruvate <=> Acetate. Pyruvate + Ubiquinone + H2O <=> Acetate + Ubiquinol + CO2 (R03145, EC 1.2.5.1). Catalysed by pyruvate dehydrogenase (quinone): Amir_3376.
- 3-Sulfinylpyruvate <=> 3-Sulfino-L-alanine. 3-Sulfino-L-alanine + 2-Oxoglutarate <=> 3-Sulfinylpyruvate + L-Glutamate (R02619, EC 2.6.1.1). Catalysed by aspartate aminotransferase: Amir_2691, Amir_6643.
- L-Cysteine + [Enzyme]-cysteine <=> [Enzyme]-S-sulfanylcysteine. [Enzyme]-cysteine + L-Cysteine <=> [Enzyme]-S-sulfanylcysteine + L-Alanine (R07460, EC 2.8.1.7). Catalysed by cysteine desulfurase: Amir_0593, Amir_6046.
- Mercaptopyruvate <=> L-Cysteine. L-Cysteine + 2-Oxoglutarate <=> Mercaptopyruvate + Glutamate (R00896, EC 2.6.1.1). Catalysed by aspartate aminotransferase: Amir_2691, Amir_6643.
- Methylglyoxal <=> Hydroxyacetone. Methylglyoxal + NADH + H+ <=> Hydroxyacetone + NAD+ (R10718, EC 1.1.1.-). Catalysed by methylglyoxal reductase: Amir_3654.
- Phosphoenolpyruvate <=> Pyruvate. Nucleoside triphosphate + Pyruvate <=> NDP + Phosphoenolpyruvate (R02320, EC 2.7.1.40). Catalysed by pyruvate kinase: Amir_5687.
- Phosphoenolpyruvate <=> Enolpyruvoyl-2-diphospho-5'-guanosine. Phosphoenolpyruvate + GTP <=> Enolpyruvoyl-2-diphospho-5'-guanosine + Diphosphate (R12646, EC 2.7.7.105). Catalysed by 2-phospho-L-lactate/phosphoenolpyruvate guanylyltransferase: Amir_6000.

Name of this pathway: Metabolic pathways - Actinosynnema mirum
KEGG pathway ami01100
